TCA cycle in an organism or community that the file does not name
Subsystem of NP_bin_15_pep (JianfengLiu1/Biohydrogen_GEMs_iMeta), a genome-scale metabolic model of an organism or community that the file does not name. It holds 3 reactions and 3 genes.
The model file names no subsystems; reactions are grouped by the subsystem or pathway that their identifiers have in BiGG, VMH, KEGG or MetaCyc, so a group may be only a fragment of its pathway.

1. Pyruvate carboxylase, EC 6.4.1.1
   ATP + Bicarbonate + Pyruvate → ADP + H+ + Oxaloacetate + Phosphate  (cytosol)
   Genes: NP_bin_15_GM000904 or (NP_bin_15_GM000351 and NP_bin_15_GM000904)

2. Pyruvate dehydrogenase (dihydrolipoamide dehydrogenase) reversible, EC 1.8.1.4
   Dihydrolipoamide + NAD+ → H+ + Lipoamide + NADH  (cytosol)
   Genes: NP_bin_15_GM000789

3. Oxoglutarate dehydrogenase (lipoamide), EC 1.2.4.2
   2-Oxoglutarate + H+ + Lipoamide ⇌ CO2 + S Succinyldihydrolipoamide  (cytosol)